model_modified (SysBioChalmers/EnzymeConstrained_humanModels): Formation and hydrolysis of cholesterol esters
Organism: Homo sapiens
127 reactions and 2 genes.

1. HMR_3537
   cholesterol-ester pool -> 0.0001 cholesterol-ester-10,13,16,19-docosa + 0.0001 cholesterol-ester-10,13,16-docosa + 0.0001 cholesterol-ester-10-hepta + 0.0001 cholesterol-ester-11,14,17-eico + 0.0001 cholesterol-ester-11,14-eicosa + 0.0001 cholesterol-ester-11-docose + 0.0001 cholesterol-ester-11-eico + 0.0001 cholesterol-ester-12,15,18,21-tetracosa + 0.0001 cholesterol-ester-13,16,19-doco + 0.0001 cholesterol-ester-13,16-docosa + 0.0001 cholesterol-ester-13-docose + 0.0001 cholesterol-ester-13-eicose + 0.0001 cholesterol-ester-13-octade + 0.0001 cholesterol-ester-15-tetra + 0.0041 cholesterol-ester-4,7,10,13,16,19-doco + 0.0001 cholesterol-ester-4,7,10,13,16-docosa + 0.0071 cholesterol-ester-5,8,11,14,17-eico + 0.0001 cholesterol-ester-5,8,11-eico + 0.0001 cholesterol-ester-5-tetra + 0.0001 cholesterol-ester-6,9,12,15,18,21-tetra + 0.0001 cholesterol-ester-6,9,12,15,18-tetraco + 0.0001 cholesterol-ester-6,9,12,15-octa + 0.0001 cholesterol-ester-6,9-octa + 0.0001 cholesterol-ester-7,10,13,16,19-docosa + 0.0001 cholesterol-ester-7,10,13,16-docosa + 0.0406 cholesterol-ester-7-hexa + 0.0001 cholesterol-ester-7-octade + 0.0001 cholesterol-ester-7-tetrade + 0.0001 cholesterol-ester-8,11,14,17-eico + 0.0001 cholesterol-ester-8,11-eico + 0.0001 cholesterol-ester-9,12,15,18,21-tetra + 0.0001 cholesterol-ester-9,12,15,18-tetraco + 0.0001 cholesterol-ester-9-eicose + 0.0001 cholesterol-ester-9-heptade + 0.0001 cholesterol-ester-9-octa + 0.0001 cholesterol-ester-9-tetrade + 0.0518 cholesterol-ester-arach + 0.0001 cholesterol-ester-cis-vac + 0.005 cholesterol-ester-dihomo-gamma + 0.0001 cholesterol-ester-docosa + 0.0001 cholesterol-ester-eico + 0.0001 cholesterol-ester-gamma-lin + 0.0001 cholesterol-ester-heneico + 0.0001 cholesterol-ester-hepta + 0.0001 cholesterol-ester-hexacosa + 0.0001 cholesterol-ester-hexecose + 0.0001 cholesterol-ester-laur + 0.5254 cholesterol-ester-lin + 0.0061 cholesterol-ester-linolen + 0.0081 cholesterol-ester-myrist + 0.0001 cholesterol-ester-nanode + 0.1958 cholesterol-ester-ol + 0.138 cholesterol-ester-palm + 0.0001 cholesterol-ester-palmn + 0.0001 cholesterol-ester-penta + 0.0132 cholesterol-ester-stea + 0.0001 cholesterol-ester-tetraco + 0.0001 cholesterol-ester-trico + 0.0001 cholesterol-ester-tridec  (lysosome)

2. HMR_3581, EC 3.1.1.13
   cholesterol-ester-4,7,10,13,16,19-doco + H2O -> cholesterol + DHA + H+  (lysosome)
   Genes: LIPA

3. HMR_3577, EC 3.1.1.13
   cholesterol-ester-5,8,11,14,17-eico + H2O -> cholesterol + EPA + H+  (lysosome)
   Genes: LIPA

4. HMR_3546, EC 3.1.1.13
   cholesterol-ester-7-hexa + H2O -> 7-palmitoleic acid + cholesterol + H+  (lysosome)
   Genes: LIPA

5. HMR_3589, EC 3.1.1.13
   cholesterol-ester-arach + H2O -> arachidonate + cholesterol + H+  (lysosome)
   Genes: LIPA
   Evidence: PMID 11230747, 8112342

6. HMR_3588, EC 3.1.1.13
   cholesterol-ester-dihomo-gamma + H2O -> cholesterol + dihomo-gamma-linolenate + H+  (lysosome)
   Genes: LIPA

7. HMR_3586, EC 3.1.1.13
   cholesterol-ester-lin + H2O -> cholesterol + H+ + linoleate  (lysosome)
   Genes: LIPA
   Evidence: PMID 11230747, 8112342

8. HMR_3574, EC 3.1.1.13
   cholesterol-ester-linolen + H2O -> cholesterol + H+ + linolenate  (lysosome)
   Genes: LIPA

9. HMR_3540, EC 3.1.1.13
   cholesterol-ester-myrist + H2O -> cholesterol + H+ + myristic acid  (lysosome)
   Genes: LIPA

10. HMR_3552, EC 3.1.1.13
   cholesterol-ester-ol + H2O -> cholesterol + H+ + oleate  (lysosome)
   Genes: LIPA
   Evidence: PMID 11230747, 8112342

11. HMR_3545, EC 3.1.1.13
   cholesterol-ester-palm + H2O -> cholesterol + H+ + palmitate  (lysosome)
   Genes: LIPA
   Evidence: PMID 11230747, 8112342

12. HMR_3551, EC 3.1.1.13
   cholesterol-ester-stea + H2O -> cholesterol + H+ + stearate  (lysosome)
   Genes: LIPA
   Evidence: PMID 11230747, 8112342

13. HMR_3622
   cholesterol-ester pool <-> 0.0001 cholesterol-ester-10,13,16,19-docosa + 0.0001 cholesterol-ester-10,13,16-docosa + 0.0001 cholesterol-ester-10-hepta + 0.0001 cholesterol-ester-11,14,17-eico + 0.0001 cholesterol-ester-11,14-eicosa + 0.0001 cholesterol-ester-11-docose + 0.0001 cholesterol-ester-11-eico + 0.0001 cholesterol-ester-12,15,18,21-tetracosa + 0.0001 cholesterol-ester-13,16,19-doco + 0.0001 cholesterol-ester-13,16-docosa + 0.0001 cholesterol-ester-13-docose + 0.0001 cholesterol-ester-13-eicose + 0.0001 cholesterol-ester-13-octade + 0.0001 cholesterol-ester-15-tetra + 0.0041 cholesterol-ester-4,7,10,13,16,19-doco + 0.0001 cholesterol-ester-4,7,10,13,16-docosa + 0.0071 cholesterol-ester-5,8,11,14,17-eico + 0.0001 cholesterol-ester-5,8,11-eico + 0.0001 cholesterol-ester-5-tetra + 0.0001 cholesterol-ester-6,9,12,15,18,21-tetra + 0.0001 cholesterol-ester-6,9,12,15,18-tetraco + 0.0001 cholesterol-ester-6,9,12,15-octa + 0.0001 cholesterol-ester-6,9-octa + 0.0001 cholesterol-ester-7,10,13,16,19-docosa + 0.0001 cholesterol-ester-7,10,13,16-docosa + 0.0406 cholesterol-ester-7-hexa + 0.0001 cholesterol-ester-7-octade + 0.0001 cholesterol-ester-7-tetrade + 0.0001 cholesterol-ester-8,11,14,17-eico + 0.0001 cholesterol-ester-8,11-eico + 0.0001 cholesterol-ester-9,12,15,18,21-tetra + 0.0001 cholesterol-ester-9,12,15,18-tetraco + 0.0001 cholesterol-ester-9-eicose + 0.0001 cholesterol-ester-9-heptade + 0.0001 cholesterol-ester-9-octa + 0.0001 cholesterol-ester-9-tetrade + 0.0518 cholesterol-ester-arach + 0.0001 cholesterol-ester-cis-vac + 0.005 cholesterol-ester-dihomo-gamma + 0.0001 cholesterol-ester-docosa + 0.0001 cholesterol-ester-eico + 0.0001 cholesterol-ester-gamma-lin + 0.0001 cholesterol-ester-heneico + 0.0001 cholesterol-ester-hepta + 0.0001 cholesterol-ester-hexacosa + 0.0001 cholesterol-ester-hexecose + 0.0001 cholesterol-ester-laur + 0.5254 cholesterol-ester-lin + 0.0061 cholesterol-ester-linolen + 0.0081 cholesterol-ester-myrist + 0.0001 cholesterol-ester-nanode + 0.1958 cholesterol-ester-ol + 0.138 cholesterol-ester-palm + 0.0001 cholesterol-ester-palmn + 0.0001 cholesterol-ester-penta + 0.0132 cholesterol-ester-stea + 0.0001 cholesterol-ester-tetraco + 0.0001 cholesterol-ester-trico + 0.0001 cholesterol-ester-tridec  (endoplasmic reticulum)

14. Steryl-Ester Acylhydrolase (HMR_3695), EC 3.1.1.13
   cholesterol-ester-10-hepta + H2O -> (10Z)-heptadecenoic acid + cholesterol + H+  (endoplasmic reticulum)
   Genes: LIPA

15. Acyl Coenzyme A:Cholesterol O-Acyltransferase (HMR_3625), EC 2.3.1.26
   cholesterol + lauroyl-CoA -> cholesterol-ester-laur + CoA  (endoplasmic reticulum)
   Genes: SOAT1

16. Steryl-Ester Acylhydrolase (HMR_3684), EC 3.1.1.13
   cholesterol-ester-laur + H2O -> cholesterol + H+ + lauric acid  (endoplasmic reticulum)
   Genes: LIPA

17. Acyl Coenzyme A:Cholesterol O-Acyltransferase (HMR_3626), EC 2.3.1.26
   cholesterol + tridecanoyl-CoA -> cholesterol-ester-tridec + CoA  (endoplasmic reticulum)
   Genes: SOAT1

18. Steryl-Ester Acylhydrolase (HMR_3685), EC 3.1.1.13
   cholesterol-ester-tridec + H2O -> cholesterol + H+ + tridecylic acid  (endoplasmic reticulum)
   Genes: LIPA

19. Acyl Coenzyme A:Cholesterol O-Acyltransferase (HMR_3627), EC 2.3.1.26
   cholesterol + myristoyl-CoA -> cholesterol-ester-myrist + CoA  (endoplasmic reticulum)
   Genes: SOAT1

20. Steryl-Ester Acylhydrolase (HMR_3686), EC 3.1.1.13
   cholesterol-ester-myrist + H2O -> cholesterol + H+ + myristic acid  (endoplasmic reticulum)
   Genes: LIPA

21. Acyl Coenzyme A:Cholesterol O-Acyltransferase (HMR_3628), EC 2.3.1.26
   (9E)-tetradecenoyl-CoA + cholesterol -> cholesterol-ester-9-tetrade + CoA  (endoplasmic reticulum)
   Genes: SOAT1

22. Steryl-Ester Acylhydrolase (HMR_3687), EC 3.1.1.13
   cholesterol-ester-9-tetrade + H2O -> (9E)-tetradecenoic acid + cholesterol + H+  (endoplasmic reticulum)
   Genes: LIPA

23. Acyl Coenzyme A:Cholesterol O-Acyltransferase (HMR_3629), EC 2.3.1.26
   (7Z)-tetradecenoyl-CoA + cholesterol -> cholesterol-ester-7-tetrade + CoA  (endoplasmic reticulum)
   Genes: SOAT1

24. Steryl-Ester Acylhydrolase (HMR_3688), EC 3.1.1.13
   cholesterol-ester-7-tetrade + H2O -> (7Z)-tetradecenoic acid + cholesterol + H+  (endoplasmic reticulum)
   Genes: LIPA

25. Acyl Coenzyme A:Cholesterol O-Acyltransferase (HMR_3630), EC 2.3.1.26
   5-tetradecenoyl-CoA + cholesterol -> cholesterol-ester-5-tetra + CoA  (endoplasmic reticulum)
   Genes: SOAT1

26. Steryl-Ester Acylhydrolase (HMR_3689), EC 3.1.1.13
   cholesterol-ester-5-tetra + H2O -> cholesterol + H+ + physeteric acid  (endoplasmic reticulum)
   Genes: LIPA

27. Acyl Coenzyme A:Cholesterol O-Acyltransferase (HMR_3631), EC 2.3.1.26
   cholesterol + pentadecanoyl-CoA -> cholesterol-ester-penta + CoA  (endoplasmic reticulum)
   Genes: SOAT1

28. Steryl-Ester Acylhydrolase (HMR_3690), EC 3.1.1.13
   cholesterol-ester-penta + H2O -> cholesterol + H+ + pentadecylic acid  (endoplasmic reticulum)
   Genes: LIPA

29. HMR_3632, EC 2.3.1.26
   cholesterol + palmitoyl-CoA -> cholesterol-ester-palm + CoA  (endoplasmic reticulum)
   Genes: SOAT1
   Evidence: PMID 2760547, 7822296, 9242919

30. HMR_3691, EC 3.1.1.13
   cholesterol-ester-palm + H2O -> cholesterol + H+ + palmitate  (endoplasmic reticulum)
   Genes: LIPA
   Evidence: PMID 11230747, 8112342

31. Acyl Coenzyme A:Cholesterol O-Acyltransferase (HMR_3633), EC 2.3.1.26
   7-hexadecenoyl-CoA + cholesterol -> cholesterol-ester-7-hexa + CoA  (endoplasmic reticulum)
   Genes: SOAT1

32. Steryl-Ester Acylhydrolase (HMR_3692), EC 3.1.1.13
   cholesterol-ester-7-hexa + H2O -> 7-palmitoleic acid + cholesterol + H+  (endoplasmic reticulum)
   Genes: LIPA

33. HMR_3634, EC 2.3.1.26
   cholesterol + palmitoleoyl-CoA -> cholesterol-ester-palmn + CoA  (endoplasmic reticulum)
   Genes: SOAT1
   Evidence: PMID 2760547, 7822296, 9242919

34. HMR_3693, EC 3.1.1.13
   cholesterol-ester-palmn + H2O -> cholesterol + palmitolate  (endoplasmic reticulum)
   Genes: LIPA
   Evidence: PMID 11230747, 8112342

35. Acyl Coenzyme A:Cholesterol O-Acyltransferase (HMR_3635), EC 2.3.1.26
   cholesterol + heptadecanoyl-CoA -> cholesterol-ester-hepta + CoA  (endoplasmic reticulum)
   Genes: SOAT1

36. Steryl-Ester Acylhydrolase (HMR_3694), EC 3.1.1.13
   cholesterol-ester-hepta + H2O -> cholesterol + H+ + margaric acid  (endoplasmic reticulum)
   Genes: LIPA

37. Acyl Coenzyme A:Cholesterol O-Acyltransferase (HMR_3636), EC 2.3.1.26
   (10Z)-heptadecenoyl-CoA + cholesterol -> cholesterol-ester-10-hepta + CoA  (endoplasmic reticulum)
   Genes: SOAT1

38. Acyl Coenzyme A:Cholesterol O-Acyltransferase (HMR_3637), EC 2.3.1.26
   9-heptadecenoyl-CoA + cholesterol -> cholesterol-ester-9-heptade + CoA  (endoplasmic reticulum)
   Genes: SOAT1

39. Steryl-Ester Acylhydrolase (HMR_3696), EC 3.1.1.13
   cholesterol-ester-9-heptade + H2O -> 9-heptadecylenic acid + cholesterol + H+  (endoplasmic reticulum)
   Genes: LIPA

40. HMR_3638, EC 2.3.1.26
   cholesterol + stearoyl-CoA -> cholesterol-ester-stea + CoA  (endoplasmic reticulum)
   Genes: SOAT1
   Evidence: PMID 2760547, 7822296, 9242919

41. HMR_3697, EC 3.1.1.13
   cholesterol-ester-stea + H2O -> cholesterol + H+ + stearate  (endoplasmic reticulum)
   Genes: LIPA
   Evidence: PMID 11230747, 8112342

42. Acyl Coenzyme A:Cholesterol O-Acyltransferase (HMR_3639), EC 2.3.1.26
   (13Z)-octadecenoyl-CoA + cholesterol -> cholesterol-ester-13-octade + CoA  (endoplasmic reticulum)
   Genes: SOAT1

43. Steryl-Ester Acylhydrolase (HMR_3698), EC 3.1.1.13
   cholesterol-ester-13-octade + H2O -> (13Z)-octadecenoic acid + cholesterol + H+  (endoplasmic reticulum)
   Genes: LIPA

44. Acyl Coenzyme A:Cholesterol O-Acyltransferase (HMR_3640), EC 2.3.1.26
   cholesterol + cis-vaccenoyl-CoA -> cholesterol-ester-cis-vac + CoA  (endoplasmic reticulum)
   Genes: SOAT1

45. Steryl-Ester Acylhydrolase (HMR_3699), EC 3.1.1.13
   cholesterol-ester-cis-vac + H2O -> cholesterol + cis-vaccenic acid + H+  (endoplasmic reticulum)
   Genes: LIPA

46. HMR_3641, EC 2.3.1.26
   cholesterol + oleoyl-CoA -> cholesterol-ester-ol + CoA  (endoplasmic reticulum)
   Genes: SOAT1
   Evidence: PMID 2760547, 7822296, 9242919

47. HMR_3700, EC 3.1.1.13
   cholesterol-ester-ol + H2O -> cholesterol + H+ + oleate  (endoplasmic reticulum)
   Genes: LIPA
   Evidence: PMID 11230747, 8112342

48. Acyl Coenzyme A:Cholesterol O-Acyltransferase (HMR_3642), EC 2.3.1.26
   (9E)-octadecenoyl-CoA + cholesterol -> cholesterol-ester-9-octa + CoA  (endoplasmic reticulum)
   Genes: SOAT1

49. Steryl-Ester Acylhydrolase (HMR_3701), EC 3.1.1.13
   cholesterol-ester-9-octa + H2O -> cholesterol + elaidate + H+  (endoplasmic reticulum)
   Genes: LIPA

50. HMR_3643, EC 2.3.1.26
   (7Z)-octadecenoyl-CoA + cholesterol -> cholesterol-ester-7-octade + CoA  (endoplasmic reticulum)
   Genes: SOAT1

51. Acyl Coenzyme A:Cholesterol O-Acyltransferase (HMR_3644), EC 2.3.1.26
   (6Z,9Z)-octadecadienoyl-CoA + cholesterol -> cholesterol-ester-6,9-octa + CoA  (endoplasmic reticulum)
   Genes: SOAT1

52. Steryl-Ester Acylhydrolase (HMR_3703), EC 3.1.1.13
   cholesterol-ester-6,9-octa + H2O -> (6Z,9Z)-octadecadienoic acid + cholesterol + H+  (endoplasmic reticulum)
   Genes: LIPA

53. Acyl Coenzyme A:Cholesterol O-Acyltransferase (HMR_3645), EC 2.3.1.26
   cholesterol + nonadecanoyl-CoA -> cholesterol-ester-nanode + CoA  (endoplasmic reticulum)
   Genes: SOAT1

54. Steryl-Ester Acylhydrolase (HMR_3704), EC 3.1.1.13
   cholesterol-ester-nanode + H2O -> cholesterol + H+ + nonadecylic acid  (endoplasmic reticulum)
   Genes: LIPA

55. Acyl Coenzyme A:Cholesterol O-Acyltransferase (HMR_3646), EC 2.3.1.26
   cholesterol + eicosanoyl-CoA -> cholesterol-ester-eico + CoA  (endoplasmic reticulum)
   Genes: SOAT1

56. Steryl-Ester Acylhydrolase (HMR_3705), EC 3.1.1.13
   cholesterol-ester-eico + H2O -> cholesterol + eicosanoate + H+  (endoplasmic reticulum)
   Genes: LIPA

57. Acyl Coenzyme A:Cholesterol O-Acyltransferase (HMR_3647), EC 2.3.1.26
   (13Z)-eicosenoyl-CoA + cholesterol -> cholesterol-ester-13-eicose + CoA  (endoplasmic reticulum)
   Genes: SOAT1

58. Steryl-Ester Acylhydrolase (HMR_3706), EC 3.1.1.13
   cholesterol-ester-13-eicose + H2O -> (13Z)-eicosenoic acid + cholesterol + H+  (endoplasmic reticulum)
   Genes: LIPA

59. Acyl Coenzyme A:Cholesterol O-Acyltransferase (HMR_3648), EC 2.3.1.26
   (11Z)-eicosenoyl-CoA + cholesterol -> cholesterol-ester-11-eico + CoA  (endoplasmic reticulum)
   Genes: SOAT1

60. Steryl-Ester Acylhydrolase (HMR_3707), EC 3.1.1.13
   cholesterol-ester-11-eico + H2O -> cholesterol + cis-gondoic acid  (endoplasmic reticulum)
   Genes: LIPA

61. Acyl Coenzyme A:Cholesterol O-Acyltransferase (HMR_3649), EC 2.3.1.26
   9-eicosenoyl-CoA + cholesterol -> cholesterol-ester-9-eicose + CoA  (endoplasmic reticulum)
   Genes: SOAT1

62. Steryl-Ester Acylhydrolase (HMR_3708), EC 3.1.1.13
   cholesterol-ester-9-eicose + H2O -> 9-eicosenoic acid + cholesterol + H+  (endoplasmic reticulum)
   Genes: LIPA

63. Acyl Coenzyme A:Cholesterol O-Acyltransferase (HMR_3650), EC 2.3.1.26
   (8Z,11Z)-eicosadienoyl-CoA + cholesterol -> cholesterol-ester-8,11-eico + CoA  (endoplasmic reticulum)
   Genes: SOAT1

64. Steryl-Ester Acylhydrolase (HMR_3709), EC 3.1.1.13
   cholesterol-ester-8,11-eico + H2O -> 8,11-eicosadienoic acid + cholesterol + H+  (endoplasmic reticulum)
   Genes: LIPA

65. Acyl Coenzyme A:Cholesterol O-Acyltransferase (HMR_3651), EC 2.3.1.26
   (5Z,8Z,11Z)-eicosatrienoyl-CoA + cholesterol -> cholesterol-ester-5,8,11-eico + CoA  (endoplasmic reticulum)
   Genes: SOAT1

66. Steryl-Ester Acylhydrolase (HMR_3710), EC 3.1.1.13
   cholesterol-ester-5,8,11-eico + H2O -> cholesterol + mead acid  (endoplasmic reticulum)
   Genes: LIPA

67. Acyl Coenzyme A:Cholesterol O-Acyltransferase (HMR_3652), EC 2.3.1.26
   cholesterol + heneicosanoyl-CoA -> cholesterol-ester-heneico + CoA  (endoplasmic reticulum)
   Genes: SOAT1

68. Steryl-Ester Acylhydrolase (HMR_3711), EC 3.1.1.13
   cholesterol-ester-heneico + H2O -> cholesterol + H+ + henicosanoic acid  (endoplasmic reticulum)
   Genes: LIPA

69. Acyl Coenzyme A:Cholesterol O-Acyltransferase (HMR_3653), EC 2.3.1.26
   cholesterol + docosanoyl-CoA -> cholesterol-ester-docosa + CoA  (endoplasmic reticulum)
   Genes: SOAT1

70. Steryl-Ester Acylhydrolase (HMR_3712), EC 3.1.1.13
   cholesterol-ester-docosa + H2O -> behenic acid + cholesterol + H+  (endoplasmic reticulum)
   Genes: LIPA

71. Acyl Coenzyme A:Cholesterol O-Acyltransferase (HMR_3654), EC 2.3.1.26
   (13Z)-docosenoyl-CoA + cholesterol -> cholesterol-ester-13-docose + CoA  (endoplasmic reticulum)
   Genes: SOAT1

72. Steryl-Ester Acylhydrolase (HMR_3713), EC 3.1.1.13
   cholesterol-ester-13-docose + H2O -> cholesterol + cis-erucic acid + H+  (endoplasmic reticulum)
   Genes: LIPA

73. Acyl Coenzyme A:Cholesterol O-Acyltransferase (HMR_3655), EC 2.3.1.26
   (11Z)-docosenoyl-CoA + cholesterol -> cholesterol-ester-11-docose + CoA  (endoplasmic reticulum)
   Genes: SOAT1

74. Steryl-Ester Acylhydrolase (HMR_3714), EC 3.1.1.13
   cholesterol-ester-11-docose + H2O -> cholesterol + cis-cetoleic acid + H+  (endoplasmic reticulum)
   Genes: LIPA

75. Acyl Coenzyme A:Cholesterol O-Acyltransferase (HMR_3656), EC 2.3.1.26
   cholesterol + tricosanoyl-CoA -> cholesterol-ester-trico + CoA  (endoplasmic reticulum)
   Genes: SOAT1

76. Steryl-Ester Acylhydrolase (HMR_3715), EC 3.1.1.13
   cholesterol-ester-trico + H2O -> cholesterol + H+ + tricosanoic acid  (endoplasmic reticulum)
   Genes: LIPA

77. Acyl Coenzyme A:Cholesterol O-Acyltransferase (HMR_3657), EC 2.3.1.26
   cholesterol + tetracosanoyl-CoA -> cholesterol-ester-tetraco + CoA  (endoplasmic reticulum)
   Genes: SOAT1

78. Steryl-Ester Acylhydrolase (HMR_3716), EC 3.1.1.13
   cholesterol-ester-tetraco + H2O -> cholesterol + H+ + lignocerate  (endoplasmic reticulum)
   Genes: LIPA

79. Acyl Coenzyme A:Cholesterol O-Acyltransferase (HMR_3658), EC 2.3.1.26
   (15Z)-tetracosenoyl-CoA + cholesterol -> cholesterol-ester-15-tetra + CoA  (endoplasmic reticulum)
   Genes: SOAT1

80. Steryl-Ester Acylhydrolase (HMR_3717), EC 3.1.1.13
   cholesterol-ester-15-tetra + H2O -> cholesterol + H+ + nervonic acid  (endoplasmic reticulum)
   Genes: LIPA

81. Acyl Coenzyme A:Cholesterol O-Acyltransferase (HMR_3659), EC 2.3.1.26
   cholesterol + hexacosanoyl-CoA -> cholesterol-ester-hexacosa + CoA  (endoplasmic reticulum)
   Genes: SOAT1

82. Steryl-Ester Acylhydrolase (HMR_3718), EC 3.1.1.13
   cholesterol-ester-hexacosa + H2O -> cerotic acid + cholesterol + H+  (endoplasmic reticulum)
   Genes: LIPA

83. Acyl Coenzyme A:Cholesterol O-Acyltransferase (HMR_3660), EC 2.3.1.26
   cholesterol + hexacosenoyl-CoA -> cholesterol-ester-hexecose + CoA  (endoplasmic reticulum)
   Genes: SOAT1

84. Steryl-Ester Acylhydrolase (HMR_3719), EC 3.1.1.13
   cholesterol-ester-hexecose + H2O -> cholesterol + H+ + ximenic acid  (endoplasmic reticulum)
   Genes: LIPA

85. HMR_3661, EC 2.3.1.26
   cholesterol + linolenoyl-CoA -> cholesterol-ester-linolen + CoA  (endoplasmic reticulum)
   Genes: SOAT1
   Evidence: PMID 2760547, 7822296, 9242919

86. HMR_3720, EC 3.1.1.13
   cholesterol-ester-linolen + H2O -> cholesterol + H+ + linolenate  (endoplasmic reticulum)
   Genes: LIPA
   Evidence: PMID 11230747, 8112342

87. Acyl Coenzyme A:Cholesterol O-Acyltransferase (HMR_3662), EC 2.3.1.26
   (6Z,9Z,12Z,15Z)-octadecatetraenoyl-CoA + cholesterol -> cholesterol-ester-6,9,12,15-octa + CoA  (endoplasmic reticulum)
   Genes: SOAT1

88. Steryl-Ester Acylhydrolase (HMR_3721), EC 3.1.1.13
   cholesterol-ester-6,9,12,15-octa + H2O -> cholesterol + H+ + stearidonic acid  (endoplasmic reticulum)
   Genes: LIPA

89. Acyl Coenzyme A:Cholesterol O-Acyltransferase (HMR_3663), EC 2.3.1.26
   (8Z,11Z,14Z,17Z)-eicosatetraenoyl-CoA + cholesterol -> cholesterol-ester-8,11,14,17-eico + CoA  (endoplasmic reticulum)
   Genes: SOAT1

90. Steryl-Ester Acylhydrolase (HMR_3722), EC 3.1.1.13
   cholesterol-ester-8,11,14,17-eico + H2O -> cholesterol + H+ + omega-3-arachidonic acid  (endoplasmic reticulum)
   Genes: LIPA

91. Acyl Coenzyme A:Cholesterol O-Acyltransferase (HMR_3664), EC 2.3.1.26
   (5Z,8Z,11Z,14Z,17Z)-eicosapentaenoyl-CoA + cholesterol -> cholesterol-ester-5,8,11,14,17-eico + CoA  (endoplasmic reticulum)
   Genes: SOAT1

92. Steryl-Ester Acylhydrolase (HMR_3723), EC 3.1.1.13
   cholesterol-ester-5,8,11,14,17-eico + H2O -> cholesterol + EPA + H+  (endoplasmic reticulum)
   Genes: LIPA

93. Acyl Coenzyme A:Cholesterol O-Acyltransferase (HMR_3665), EC 2.3.1.26
   (7Z,10Z,13Z,16Z,19Z)-docosapentaenoyl-CoA + cholesterol -> cholesterol-ester-7,10,13,16,19-docosa + CoA  (endoplasmic reticulum)
   Genes: SOAT1

94. Steryl-Ester Acylhydrolase (HMR_3724), EC 3.1.1.13
   cholesterol-ester-7,10,13,16,19-docosa + H2O -> cholesterol + DPA + H+  (endoplasmic reticulum)
   Genes: LIPA

95. Acyl Coenzyme A:Cholesterol O-Acyltransferase (HMR_3666), EC 2.3.1.26
   (9Z,12Z,15Z,18Z,21Z)-tetracosapentaenoyl-CoA + cholesterol -> cholesterol-ester-9,12,15,18,21-tetra + CoA  (endoplasmic reticulum)
   Genes: SOAT1

96. Steryl-Ester Acylhydrolase (HMR_3725), EC 3.1.1.13
   cholesterol-ester-9,12,15,18,21-tetra + H2O -> (9Z,12Z,15Z,18Z,21Z)-TPA + cholesterol + H+  (endoplasmic reticulum)
   Genes: LIPA

97. Acyl Coenzyme A:Cholesterol O-Acyltransferase (HMR_3667), EC 2.3.1.26
   (6Z,9Z,12Z,15Z,18Z,21Z)-tetracosahexaenoyl-CoA + cholesterol -> cholesterol-ester-6,9,12,15,18,21-tetra + CoA  (endoplasmic reticulum)
   Genes: SOAT1

98. Steryl-Ester Acylhydrolase (HMR_3726), EC 3.1.1.13
   cholesterol-ester-6,9,12,15,18,21-tetra + H2O -> (6Z,9Z,12Z,15Z,18Z,21Z)-THA + cholesterol + H+  (endoplasmic reticulum)
   Genes: LIPA

99. Acyl Coenzyme A:Cholesterol O-Acyltransferase (HMR_3668), EC 2.3.1.26
   (4Z,7Z,10Z,13Z,16Z,19Z)-docosahexaenoyl-CoA + cholesterol -> cholesterol-ester-4,7,10,13,16,19-doco + CoA  (endoplasmic reticulum)
   Genes: SOAT1

100. Steryl-Ester Acylhydrolase (HMR_3727), EC 3.1.1.13
   cholesterol-ester-4,7,10,13,16,19-doco + H2O -> cholesterol + DHA + H+  (endoplasmic reticulum)
   Genes: LIPA

101. Acyl Coenzyme A:Cholesterol O-Acyltransferase (HMR_3669), EC 2.3.1.26
   (11Z,14Z,17Z)-eicosatrienoyl-CoA + cholesterol -> cholesterol-ester-11,14,17-eico + CoA  (endoplasmic reticulum)
   Genes: SOAT1

102. Steryl-Ester Acylhydrolase (HMR_3728), EC 3.1.1.13
   cholesterol-ester-11,14,17-eico + H2O -> (11Z,14Z,17Z)-eicosatrienoic acid + cholesterol + H+  (endoplasmic reticulum)
   Genes: LIPA

103. Acyl Coenzyme A:Cholesterol O-Acyltransferase (HMR_3670), EC 2.3.1.26
   13,16,19-docosatrienoyl-CoA + cholesterol -> cholesterol-ester-13,16,19-doco + CoA  (endoplasmic reticulum)
   Genes: SOAT1

104. Steryl-Ester Acylhydrolase (HMR_3729), EC 3.1.1.13
   cholesterol-ester-13,16,19-doco + H2O -> 13,16,19-docosatrienoic acid + cholesterol + H+  (endoplasmic reticulum)
   Genes: LIPA

105. HMR_3671, EC 2.3.1.26
   10,13,16,19-docosatetraenoyl-CoA + cholesterol -> cholesterol-ester-10,13,16,19-docosa + CoA  (endoplasmic reticulum)
   Genes: SOAT1

106. HMR_3672, EC 2.3.1.26
   12,15,18,21-tetracosatetraenoyl-CoA + cholesterol -> cholesterol-ester-12,15,18,21-tetracosa + CoA  (endoplasmic reticulum)
   Genes: SOAT1

107. HMR_3673, EC 2.3.1.26
   cholesterol + linoleoyl-CoA -> cholesterol-ester-lin + CoA  (endoplasmic reticulum)
   Genes: SOAT1
   Evidence: PMID 2760547, 7822296, 9242919

108. HMR_3732, EC 3.1.1.13
   cholesterol-ester-lin + H2O -> cholesterol + H+ + linoleate  (endoplasmic reticulum)
   Genes: LIPA
   Evidence: PMID 11230747, 8112342

109. HMR_3674, EC 2.3.1.26
   cholesterol + gamma-linolenoyl-CoA -> cholesterol-ester-gamma-lin + CoA  (endoplasmic reticulum)
   Genes: SOAT1
   Evidence: PMID 2760547, 7822296, 9242919

110. HMR_3733, EC 3.1.1.13
   cholesterol-ester-gamma-lin + H2O -> cholesterol + gamma-linolenate + H+  (endoplasmic reticulum)
   Genes: LIPA
   Evidence: PMID 11230747, 8112342

111. Acyl Coenzyme A:Cholesterol O-Acyltransferase (HMR_3675), EC 2.3.1.26
   cholesterol + dihomo-gamma-linolenoyl-CoA -> cholesterol-ester-dihomo-gamma + CoA  (endoplasmic reticulum)
   Genes: SOAT1

112. Steryl-Ester Acylhydrolase (HMR_3734), EC 3.1.1.13
   cholesterol-ester-dihomo-gamma + H2O -> cholesterol + dihomo-gamma-linolenate + H+  (endoplasmic reticulum)
   Genes: LIPA

113. HMR_3676, EC 2.3.1.26
   arachidonyl-CoA + cholesterol -> cholesterol-ester-arach + CoA  (endoplasmic reticulum)
   Genes: SOAT1
   Evidence: PMID 2760547, 7822296, 9242919

114. HMR_3735, EC 3.1.1.13
   cholesterol-ester-arach + H2O -> arachidonate + cholesterol + H+  (endoplasmic reticulum)
   Genes: LIPA
   Evidence: PMID 11230747, 8112342

115. Acyl Coenzyme A:Cholesterol O-Acyltransferase (HMR_3677), EC 2.3.1.26
   (7Z,10Z,13Z,16Z)-docosatetraenoyl-CoA + cholesterol -> cholesterol-ester-7,10,13,16-docosa + CoA  (endoplasmic reticulum)
   Genes: SOAT1

116. Steryl-Ester Acylhydrolase (HMR_3736), EC 3.1.1.13
   cholesterol-ester-7,10,13,16-docosa + H2O -> adrenic acid + cholesterol + H+  (endoplasmic reticulum)
   Genes: LIPA

117. Acyl Coenzyme A:Cholesterol O-Acyltransferase (HMR_3678), EC 2.3.1.26
   (9Z,12Z,15Z,18Z)-tetracosatetraenoyl-CoA + cholesterol -> cholesterol-ester-9,12,15,18-tetraco + CoA  (endoplasmic reticulum)
   Genes: SOAT1

118. Steryl-Ester Acylhydrolase (HMR_3737), EC 3.1.1.13
   cholesterol-ester-9,12,15,18-tetraco + H2O -> (9Z,12Z,15Z,18Z)-TTA + cholesterol + H+  (endoplasmic reticulum)
   Genes: LIPA

119. Acyl Coenzyme A:Cholesterol O-Acyltransferase (HMR_3679), EC 2.3.1.26
   (6Z,9Z,12Z,15Z,18Z)-tetracosapentaenoyl-CoA + cholesterol -> cholesterol-ester-6,9,12,15,18-tetraco + CoA  (endoplasmic reticulum)
   Genes: SOAT1

120. Steryl-Ester Acylhydrolase (HMR_3738), EC 3.1.1.13
   cholesterol-ester-6,9,12,15,18-tetraco + H2O -> (6Z,9Z,12Z,15Z,18Z)-TPA + cholesterol + H+  (endoplasmic reticulum)
   Genes: LIPA

121. Acyl Coenzyme A:Cholesterol O-Acyltransferase (HMR_3680), EC 2.3.1.26
   (4Z,7Z,10Z,13Z,16Z)-docosapentaenoyl-CoA + cholesterol -> cholesterol-ester-4,7,10,13,16-docosa + CoA  (endoplasmic reticulum)
   Genes: SOAT1

122. Steryl-Ester Acylhydrolase (HMR_3739), EC 3.1.1.13
   cholesterol-ester-4,7,10,13,16-docosa + H2O -> (4Z,7Z,10Z,13Z,16Z)-DPA + cholesterol + H+  (endoplasmic reticulum)
   Genes: LIPA

123. Acyl Coenzyme A:Cholesterol O-Acyltransferase (HMR_3681), EC 2.3.1.26
   (11Z,14Z)-eicosadienoyl-CoA + cholesterol -> cholesterol-ester-11,14-eicosa + CoA  (endoplasmic reticulum)
   Genes: SOAT1

124. Steryl-Ester Acylhydrolase (HMR_3740), EC 3.1.1.13
   cholesterol-ester-11,14-eicosa + H2O -> (11Z,14Z)-eicosadienoic acid + cholesterol + H+  (endoplasmic reticulum)
   Genes: LIPA

125. Acyl Coenzyme A:Cholesterol O-Acyltransferase (HMR_3682), EC 2.3.1.26
   (13Z,16Z)-docosadienoyl-CoA + cholesterol -> cholesterol-ester-13,16-docosa + CoA  (endoplasmic reticulum)
   Genes: SOAT1

126. Steryl-Ester Acylhydrolase (HMR_3741), EC 3.1.1.13
   cholesterol-ester-13,16-docosa + H2O -> (13Z,16Z)-docosadienoic acid + cholesterol + H+  (endoplasmic reticulum)
   Genes: LIPA

127. HMR_3683, EC 2.3.1.26
   10,13,16-docosatrienoyl-CoA + cholesterol -> cholesterol-ester-10,13,16-docosa + CoA  (endoplasmic reticulum)
   Genes: SOAT1